universe_grampos (cdanielmachado/carveme): Polyprenyl Metabolism
Organism: an organism or community that the file does not name
3 reactions.
The model file names no subsystems; reactions are grouped by the subsystem or pathway that their identifiers have in BiGG, VMH, KEGG or MetaCyc, so a group may be only a fragment of its pathway.

1. HMEDS
   2-C-methyl-D-erythritol 2,4-cyclodiphosphate + 2 Reduced ferredoxin => 2 Oxidized ferredoxin + H2O + Hmbpp c  (cytosol)

2. HMEDR
   2 H+ + Hmbpp c + NADH => H2O + Isopentenyl diphosphate + NAD+  (cytosol)

3. 2C-methyl-D-erythritol 2,4 cyclodiphosphate dehydratase (MECDPDH)
   2-C-methyl-D-erythritol 2,4-cyclodiphosphate + H+ => 1-hydroxy-2-methyl-2-(E)-butenyl 4-diphosphate + H2O  (cytosol)